One subsystem of 463025.4 (emmamglass/ProbioticsAndWomensHealth), a genome-scale metabolic model of Bordetella bronchialis: 11 reactions and 2 genes.
The model file names no subsystems; reactions are grouped by the subsystem or pathway that their identifiers have in BiGG, VMH, KEGG or MetaCyc, so a group may be only a fragment of its pathway.
Identifiers like blag:BLTE_05860 are KEGG genes, often of other species, which seem to stand in for this genome's matching genes.

- Isofucosterol + NADPH + H+ <-> Sitosterol + NADP in the cytosol. rxn07319 (EC 1.3.1.72), encoded by blag:BLTE_05860.
- 7-Dehydrodesmosterol + NADPH + H+ <-> Provitamin D3 + NADP in the cytosol. rxn11682 (EC 1.3.1.72), encoded by blag:BLTE_05860.
- Lanosterol + NADPH + H+ <-> 24,25-Dihydrolanosterol + NADP in the cytosol. lanosterol delta24-reductase (EC 1.3.1.72), encoded by blag:BLTE_05860.
- Desmosterol + NADPH + H+ <-> Cholesterol + NADP in the cytosol. RXN66-28 (EC 1.3.1.72), encoded by blag:BLTE_05860.
- 24-Methylenecholesterol + NADPH + H+ <-> Campesterol + NADP in the cytosol. R07493 (EC 1.3.1.72), encoded by blag:BLTE_05860.
- Zymostenol + NADP <-> Zymosterol + NADPH + H+ in the cytosol. rxn03007 (EC 1.3.1.72), encoded by blag:BLTE_05860.
- 14-Demethyllanosterol + NADPH + H+ <-> 4,4-Dimethyl-5alpha-cholesta-8-en-3beta-ol + NADP in the cytosol. rxn11681 (EC 1.3.1.72), encoded by blag:BLTE_05860.
- Episterol + NADP <-> 5-Dehydroepisterol + NADPH + H+ in the cytosol. 5alpha-cholest-7-en-3beta-ol, NAD(P)H:oxygen 5-oxidoreductase (EC 1.14.21.6), encoded by hch:HCH_01597.
- Episterol <-> 2 H+ + 5-Dehydroepisterol in the cytosol. R07491 (EC 1.14.21.6, 1.3.3.-), encoded by hch:HCH_01597.
- delta7-Avenasterol <-> 5-Dehydroavenasterol + 2 H+ in the cytosol. rxn07317 (EC 1.14.21.6), encoded by hch:HCH_01597.
- Lathosterol + NADPH + O2 + H+ -> 2 H2O + NADP + Provitamin D3 in the cytosol. Delta7-Sterol-C5(6)-Desaturase (EC 1.14.21.6), encoded by hch:HCH_01597.

Genes: blag:BLTE_05860, hch:HCH_01597

Subsystem: Steroid biosynthesis